One subsystem of Path2Models BMID000000140309, a genome-scale metabolic model of Buchnera aphidicola subsp. Acyrthosiphon pisum (strain 5A): 1 reaction and 1 gene.
The model assigns no subsystems; reactions are grouped by the KEGG pathway of their KEGG reaction, so a group may be only a fragment of its pathway. Arrows are two-way because the pipeline did not curate directions.

1. delta2-isopentenyl-diphosphate:tRNA isopentenyltransferase, EC 2.5.1.75, 2.5.1.8
   Dimethylallyl diphosphate + polynucleotide <-> diphosphate(3-) + tRNA containing 6-isopentenyladenosine  (intracellular)
   Genes: BUAP5A_562

Subsystem: Zeatin biosynthesis